Exchange/demand reaction in an organism or community that the file does not name
Subsystem of Aliivibrio_sp_A26_bc70_testmultiplegenomes (TheMEMOLab/SalmonMicrobialGenomeAtlas_SMGA), a genome-scale metabolic model of an organism or community that the file does not name. It holds 117 reactions.
The model file names no subsystems; reactions are grouped by the subsystem or pathway that their identifiers have in BiGG, VMH, KEGG or MetaCyc, so a group may be only a fragment of its pathway.

1. DM_atp_c_
   ATP + H2O → H+ + ADP + Phosphate  (cytosol)

Boundary reactions, cytosol, both ways: 4,5-dihydroxy-2,3-pentanedione; Biomass: total.

Boundary reactions, extracellular space, both ways: 1,5-Diaminopentane; 2-Demethylmenaquinone 8; Acetate; N-Acetyl-D-glucosamine; Adenosylcobalamin; D-Alanine; L-Alanine; D-Alanyl-D-alanine; S-Adenosyl-L-methionine; Arbutin; L-Arginine; L-Asparagine; L-Aspartate; Biotin; Calcium; Cob(I)alamin; Cadmium; Cellobiose; Cys Gly; Choline; N,N'-diacetylchitobiose; Chloride; CO2; Co2+; L-Carnitine; Cytosine; Copper; L-Cysteine; Deoxycytidine; Ethanol; Fe2+; Iron (Fe3+); Folate; Formate; D-Fructose; L-Fucose 1-phosphate; Fumarate; D-Glucose 6-phosphate; D-Galactose; Galactitol; D-Glucosamine; D-Glucose; L-Glutamine; L-Glutamate; Glycine; Glycine betaine; Glycerol; Glycerol 3-phosphate; glycys; H+; Hydrogen; H2O; Hexadecanoate (n-C16:0); Mercury charged 2; L-Histidine; Hypoxanthine; L-Isoleucine; Potassium; L-Leucine; L-Lysine; L-Malate; Maltose; Maltohexaose; Maltotriose; D-Mannose; D-Mannose 6-phosphate; Melibiose; Methanol; D-Methionine; L-Methionine; L-methionine-R-sulfoxide; L-Methionine Sulfoxide; Magnesium; Manganese; D-Mannitol; Menaquinone 8; Sodium; Nicotinate; Ammonium; Nickel; NMN; O2; Octadecanoate (n-C18:0); Ornithine; Oxalate; Pb; L-Phenylalanine; Protoheme; Phosphate; pnto_R; Diphosphate; Phenylpropanoate; L-Proline; Putrescine; Pyridoxal; D-Ribose; Riboflavin; Salicin; D-Sorbitol; L-Serine; Sulfate; Spermidine; Succinate; Sucrose; Thiamin; L-Threonine; Trehalose; L-Tryptophan; Tetradecanoate (n-C14:0); L-Tyrosine; Uracil; L-Valine; Xanthine; Zinc.